Path2Models BMID000000140902: Glycerophospholipid metabolism
Organism: Halorhabdus utahensis (strain DSM 12940 / JCM 11049 / AX-2)
10 reactions and 11 genes.
The model assigns no subsystems; reactions are grouped by the KEGG pathway of their KEGG reaction, so a group may be only a fragment of its pathway. Arrows are two-way because the pipeline did not curate directions.

reaction | equation | compartment | EC | gene rule | PMID
CDP-diacylglycerol:L-serine 3-phosphatidyltransferase | H(+) + CMP + 3-sn-phosphatidyl-L-serine <=> a CDP-diacylglycerol + L-serine | intracellular | 2.7.8.8 | HUTA_RS03520 | -
CDP-diacylglycerol:sn-glycerol-3-phosphate 3-phosphatidyltransferase | H(+) + CMP + 3-(3-sn-phosphatidyl)-sn-glycerol 1-phosphate <=> a CDP-diacylglycerol + sn-glycerol 3-phosphate(2-) | intracellular | 2.7.8.5 | HUTA_RS01775 or HUTA_RS09765 | -
sn-Glycero-3-phosphoethanolamine glycerophosphohydrolase | H2O + sn-glycero-3-phosphoethanolamine zwitterion <=> H(+) + ethanolamine + sn-glycerol 3-phosphate(2-) | intracellular | 3.1.4.2, 3.1.4.46 | HUTA_RS02190 | -
sn-Glycerol-3-phosphate:(acceptor) 2-oxidoreductase | H(+) + sn-glycerol 3-phosphate(2-) + FAD <=> H(+) + FADH2 + glycerone phosphate | intracellular | 1.1.5.3, 1.1.99.5 | HUTA_RS03345 or HUTA_RS07175 or glpB or glpA | -
sn-Glycerol-1-phosphate:NADP 2-oxidoreductase | H(+) + NADPH + glycerone phosphate <=> sn-glycerol 1-phosphate(2-) + NADP(+) | intracellular | 1.1.1.261 | MetaCyc_GH3V_612_MONOMER | -
Geranylgeranyl diphosphate:sn-glyceryl phosphate geranylgeranyltransferase | diphosphate(3-) + sn-3-O-(geranylgeranyl)glycerol 1-phosphate(2-) <=> sn-glycerol 1-phosphate(2-) + Geranylgeranyl diphosphate | intracellular | 2.5.1.41 | MetaCyc_GH3V_2414_MONOMER | -
Geranylgeranyl diphosphate:sn-3-O-(geranylgeranyl)glycerol 1-phosphate geranylgeranyltransferase | Geranylgeranyl diphosphate + sn-3-O-(geranylgeranyl)glycerol 1-phosphate(2-) <=> diphosphate(3-) + 2,3-bis-O-(geranylgeranyl)glycerol 1-phosphate(2-) | intracellular | 2.5.1.42 | MetaCyc_GH3V_2414_MONOMER | -
CTP:2,3-bis-O-(geranylgeranyl)-sn-glycerol-1-phosphate cytidylyltransferase | H(+) + diphosphate(3-) + CDP-2,3-bis-O-(geranylgeranyl)-sn-glycerol <=> H(+) + 2,3-bis-O-(geranylgeranyl)glycerol 1-phosphate(2-) + CTP(3-) | intracellular | 2.7.7.67 | - | -
CTP:sn-glycerol-3-phosphate cytidylyltransferase | H(+) + diphosphate(3-) + CDP-glycerol(2-) <=> H(+) + CTP(3-) + sn-glycerol 3-phosphate(2-) | intracellular | 2.7.7.39 | HUTA_RS03495 | -
sn-Glycero-3-phosphocholine glycerophosphohydrolase | H2O + L-alpha-glycerophosphocholine <=> H(+) + sn-glycerol 3-phosphate(2-) + choline | intracellular | 3.1.4.2, 3.1.4.46 | HUTA_RS02190 | -